One subsystem of R_gnavus (DriesClose/Validation-PaRMMoSaHN), a genome-scale metabolic model of an organism or community that the file does not name: 19 reactions and 3 genes.

reaction | equation | compartment | EC | gene rule | PMID
Adenosine ribohydrolase | H2O + Adenosine -> Adenine + D-Ribose | cytosol | 3.2.2.1 | BPNJPA_07475 | -
Xanthosine ribohydrolase | H2O + Xanthosine <-> D-Ribose + XAN | cytosol | 3.2.2.1 | BPNJPA_07475 | -
N-D-ribosylpurine ribohydrolase | H2O + Nebularine <-> D-Ribose + Purine | cytosol | 3.2.2.1 | BPNJPA_07475 | -
N-D-ribosylpurine ribohydrolase | H2O + Nebularine <-> Purine + beta-D-Ribofuranose | cytosol | 3.2.2.1 | BPNJPA_07475 | -
Adenosine ribohydrolase | H2O + Adenosine <-> Adenine + beta-D-Ribofuranose | cytosol | 3.2.2.1 | BPNJPA_07475 | -
AMP:diphosphate phospho-D-ribosyltransferase | PRPP + Adenine -> PPi + H+ + AMP | cytosol | 2.4.2.8 | BPNJPA_02935 | -
Guanosine ribohydrolase | H2O + Guanosine <-> Guanine + beta-D-Ribofuranose | cytosol | 3.2.2.1 | BPNJPA_07475 | -
GMP:diphosphate 5-phospho-alpha-D-ribosyltransferase | PRPP + Guanine -> PPi + H+ + GMP | cytosol | 2.4.2.22 | BPNJPA_02935 | -
Inosine ribohydrolase | H2O + Inosine <-> HYXN + beta-D-Ribofuranose | cytosol | 3.2.2.1 | - | -
IMP:diphosphate phospho-D-ribosyltransferase | PRPP + HYXN -> PPi + H+ + IMP | cytosol | 2.4.2.8 | BPNJPA_02935 | -
Xanthosine ribohydrolase | H2O + Xanthosine <-> XAN + beta-D-Ribofuranose | cytosol | 3.2.2.1 | BPNJPA_07475 | -
XMP:pyrophosphate phosphoribosyltransferase | PRPP + XAN -> PPi + H+ + XMP | cytosol | 2.4.2.22 | BPNJPA_02935 or BPNJPA_14495 | -
N-Ribosylnicotinamide ribohydrolase | H2O + N-Ribosylnicotinamide -> H+ + D-Ribose + Nicotinamide | cytosol | 3.2.2.1 | BPNJPA_07475 | -
Guanosine ribohydrolase | H2O + Guanosine -> D-Ribose + Guanine | cytosol | 3.2.2.1 | BPNJPA_07475 | -
Inosine ribohydrolase | H2O + Inosine -> D-Ribose + HYXN | cytosol | 3.2.2.1 | - | -
6-thioinosine 5'-monophosphate:diphosphate phospho-D-ribosyltransferase | PRPP + Mercaptopurine <-> PPi + 6-Thioinosine 5'-monophosphate | cytosol | 2.4.2.8 | BPNJPA_02935 | -
6-methylthiopurine 5'-monophosphate ribonucleotide:diphosphate phospho-D-ribosyltransferase | PRPP + 6-Methylmercaptopurine -> PPi + 6-Methylthioinosine-5'-monophosphate | cytosol | 2.4.2.8 | BPNJPA_02935 | -
6-thioguanosine monophosphate:diphosphate phospho-D-ribosyltransferase | PRPP + Thioguanine <-> PPi + 6-Thioguanosine monophosphate | cytosol | 2.4.2.8 | BPNJPA_02935 | -
N-ribosylnicotinamide ribohydrolase | H2O + N-Ribosylnicotinamide -> H+ + Nicotinamide + beta-D-Ribofuranose | cytosol | 3.2.2.1 | BPNJPA_07475 | -

Genes: BPNJPA_02935, BPNJPA_07475, BPNJPA_14495

Subsystem: guanine and guanosine salvage II